One subsystem of Escherichia coli W3110 SEED model (ModelSEED/ProjectNotebooks), a genome-scale metabolic model of Escherichia coli str. K-12 substr. W3110: 4 reactions and 5 genes.

reaction | equation | compartment | EC | gene rule | PMID
L-Homoserine:NAD+ oxidoreductase | NAD + L-Homoserine ⇌ NADH + H+ + L-Aspartate4-semialdehyde | cytosol | 1.1.1.3 | (peg.2) or (peg.3205) | -
O-Phospho-L-homoserine phospho-lyase (adding water) | H2O + O-Phospho-L-homoserine → Phosphate + H+ + L-Threonine | cytosol | 4.2.3.1 | peg.4 | -
ATP:L-aspartate 4-phosphotransferase | ATP + L-Aspartate + H+ ⇌ ADP + 4-Phospho-L-aspartate | cytosol | 2.7.2.4 | (peg.2) or (peg.3205) or (peg.3861) | -
L-Aspartate-4-semialdehyde:NADP+ oxidoreductase (phosphorylating) | NADPH + 4-Phospho-L-aspartate → NADP + Phosphate + L-Aspartate4-semialdehyde | cytosol | 1.2.1.11 | peg.3694 | -

Subsystem: Threonine and Homoserine Biosynthesis